One subsystem of Path2Models BMID000000142386, a genome-scale metabolic model of Serratia sp. AS13: 7 reactions and 2 genes.
The model assigns no subsystems; reactions are grouped by the KEGG pathway of their KEGG reaction, so a group may be only a fragment of its pathway. Arrows are two-way because the pipeline did not curate directions.

1. 4-carboxymethylenebut-2-en-4-olide lactonohydrolase, EC 3.1.1.45
   H2O + trans-dienelactone ⇌ H(+) + maleylacetate  (intracellular)
   Genes: SerAS13_0198

2. 4-Carboxymethylenebut-2-en-4-olide lactonohydrolase, EC 3.1.1.45
   H2O + 4-carboxylatomethylenebut-2-en-4-olide ⇌ H(+) + maleylacetate  (intracellular)
   Genes: SerAS13_0198

3. 4-carboxymethylenebut-2-en-4-olide lactonohydrolase, EC 3.1.1.45
   H2O + 2,5-dichloro-trans-dienelactone ⇌ H(+) + 2,5-dichloro-4-oxohex-2-enedioate(2-)  (intracellular)
   Genes: SerAS13_0198

4. benzene,NADH:oxygene 1,2-oxidoreductase, EC 1.14.12.3
   H(+) + NADH(2-) + benzene + dioxygen ⇌ cis-1,2-dihydrobenzene-1,2-diol + NAD(+)  (intracellular)
   Genes: SerAS13_4176

5. R05511, EC 3.1.1.45
   H2O + cis-2-chloro-4-carboxylatomethylenebut-2-en-1,4-olide ⇌ H(+) + 2-chloromaleylacetate  (intracellular)
   Genes: SerAS13_0198

6. Protoanemonin lactonohydrolase, EC 3.1.1.45
   H2O + protoanemonin ⇌ H(+) + cis-Acetylacrylate  (intracellular)
   Genes: SerAS13_0198

7. 2,3,5-trichlorodienelactone lactonohydrolase, EC 3.1.1.45
   H2O + 2,3,5-Trichlorodienelactone ⇌ H(+) + 2,3,5-trichloromaleylacetic acid  (intracellular)
   Genes: SerAS13_0198

Subsystem: Chlorocyclohexane and chlorobenzene degradation